Organism: Escherichia coli O157:H7 str. EC4115
Category: Metabolite Pathway / Metabolic

Description
The fatty acid elongation pathway shows an elongation cycle of an acyl-ACP chain by adding two carbons. Acetoacetyl-acp is produced from interaction of 3-oxoacyl-acp synthase 3 with malonyl-acp and Acetyl-CoA, and then Acetoacetyl-acp produce a 3-oxoacyl acp spontaneously. 3-oxoacyl acp will undergo the cycles of the elongation. The first step is converting the oxoacyl acp into a (3R) 3-hydroxyacyl(acp) through a 3-oxoacyl[acp] reductase.This second step converts the hydroxyacyl into a trans 2 enoyl acp through a protein complex conformed of a hydroxomyristoyl dehydratase and a hydroxydecanoyl dehydratase. The third step can be reached through two different reactions with a enoyl-acp reductase, involving NADPH or NADH. This leads to the production of a 2,3,4-saturated fatty acyl acp. For the final step the 2,3,4 fatty acyl acp is turned into a oxoacyl acp through a 3-oxoacyl acp synthase protein complex. The products of multiple of the elongation cycle are phospholipids, lipoproteins (saturated fatty acids), lauric and other fatty acid-containing compounds.

References
PMID 1355089, PMID 9339543, PMID 9278503, PMID 3040739, PMID 3040734, PMID 9205837, PMID 1682920, PMID 1370469, PMID 2660106, PMID 2575489, PMID 1339356, PMID 1314802, PMID 7700236, PMID 1551888, PMID 16738553, PMID 14996818, PMID 1556094, PMID 8905232, PMID 2832401, PMID 1505031, PMID 3277952

Pathway: Fatty Acid Elongation (Saturated) (SMP0397997)